Pseudomonas_E_yamanorum_MAG_01__testmultiplegenomes_RAST_fbamodel_SEED_model (TheMEMOLab/SalmonMicrobialGenomeAtlas_SMGA): Reactions with no subsystem (part 1 of 3)
Organism: an organism or community that the file does not name
265 reactions and 150 genes.

1. succinate dehyrdogenase (rxn10126_c0)
   FADH2 + Ubiquinone-8 → FAD + H+ + Ubiquinol-8  (cytosol_0)
   Genes: Pseudomonas_E_yamanorum_MAG_01__testmultiplegenomes.RAST.CDS.1943 or Pseudomonas_E_yamanorum_MAG_01__testmultiplegenomes.RAST.CDS.1944

2. fumarate reductase (rxn08528_c0), EC 1.3.99.1
   Fumarate + 2-Demethylmenaquinol 8 ⇌ Succinate + 2-Demethylmenaquinone 8  (cytosol_0)
   Genes: Pseudomonas_E_yamanorum_MAG_01__testmultiplegenomes.RAST.CDS.1943 and Pseudomonas_E_yamanorum_MAG_01__testmultiplegenomes.RAST.CDS.1944

3. fumarate reductase (rxn08527_c0), EC 1.3.99.1
   Fumarate + Menaquinol 8 ⇌ Succinate + Menaquinone 8  (cytosol_0)
   Genes: Pseudomonas_E_yamanorum_MAG_01__testmultiplegenomes.RAST.CDS.1943 and Pseudomonas_E_yamanorum_MAG_01__testmultiplegenomes.RAST.CDS.1944

4. Malate dehydrogenase (menaquinone 8 as acceptor) (rxn08901_c0), EC 1.1.99.16
   L-Malate + Menaquinone 8 → Oxaloacetate + Menaquinol 8  (cytosol_0)
   Genes: Pseudomonas_E_yamanorum_MAG_01__testmultiplegenomes.RAST.CDS.1497 or Pseudomonas_E_yamanorum_MAG_01__testmultiplegenomes.RAST.CDS.2836

5. threo-3-hydroxy-L-aspartate ammonia-lyase (rxn04011_c0), EC 4.3.1.16
   L-threo-3-Hydroxyaspartate ⇌ NH3 + Oxaloacetate  (cytosol_0)
   Genes: Pseudomonas_E_yamanorum_MAG_01__testmultiplegenomes.RAST.CDS.1047

6. GramNegativeBiomass auto biomass (bio1)
   35.5403 H2O + Protein biosynthesis + 0.00280616 ACP + 0.0193189 dCTP + 0.00280616 Ubiquinone-8 + 0.00280616 Tetrahydrofolate + 0.285438 L-Lysine + 0.00280616 Mg + 0.00280616 Sulfate + 0.00280616 Calomide + 0.0193189 dGTP + 0.00280616 Putrescine + 0.0127191 TTP + 0.50987 Glycine + 0.00280616 Riboflavin + 0.00280616 NAD + 0.120677 L-Tyrosine + DNA replication + 0.219088 L-Glutamate + 0.00280616 Fe2+ + 0.00280616 Siroheme + 0.241799 L-Isoleucine + 0.375389 L-Leucine + 0.00280616 FAD + 0.00280616 GSH + 0.00280616 Cu2+ + 0.00280616 BIOT + 0.00280616 5-Methyltetrahydrofolate + RNA transcription + 0.00280616 Co2+ + 0.427934 L-Alanine + 0.00280616 10-Formyltetrahydrofolate + 0.0311453 Phosphatidylglycerol dioctadecanoyl + 0.00280616 UDP-N-acetylglucosamine + 0.135407 GTP + 0.00280616 FMN + 0.184355 L-Proline + 0.352233 L-Valine + 0.00280616 Ca2+ + 0.179456 L-Serine + 0.00280616 CoA + 0.0250106 core oligosaccharide lipid A + 0.0472019 L-Tryptophan + 0.00280616 TPP + 0.154519 L-Phenylalanine + 0.00280616 NADP + 0.00280616 fe3 + 0.00280616 Menaquinone 8 + 0.0311453 Stearoylcardiolipin (B. subtilis) + 0.219088 L-Glutamine + 0.127801 L-Methionine + 0.0792636 L-Histidine + 0.00280616 Zn2+ + 0.00280616 2-Demethylmenaquinone 8 + 40.1102 ATP + 0.0250106 Peptidoglycan polymer (n subunits) + 0.200831 L-Asparagine + 0.00280616 Mn2+ + 0.246697 L-Arginine + 0.211073 L-Threonine + 0.0841036 CTP + 0.00280616 Pyridoxal phosphate + 0.0311453 phosphatidylethanolamine dioctadecanoyl + 0.00280616 Cl- + 0.0127191 dATP + 0.0908319 UTP + 0.0761465 L-Cysteine + 0.200831 L-Aspartate + 0.00280616 Spermidine + 0.00280616 Heme + 0.0250106 Bactoprenyl diphosphate + 0.00280616 S-Adenosyl-L-methionine + 0.00280616 K+ → Biomass + 40 ADP + 39.9972 Phosphate + 0.0250106 Peptidoglycan polymer (n-1 subunits) + 0.00280616 apo-ACP + 0.484594 PPi + 0.00280616 Cobinamide + 40 H+ + 0.00280616 Dimethylbenzimidazole  (cytosol_0)

7. Peptidoglycan subunit synthesis (rxn10199_c0)
   Undecaprenyl-diphospho-N-acetylmuramoyl--N-acetylglucosamine-L-ala-D-glu-meso-2-6-diaminopimeloyl-D-ala-D-ala + Peptidoglycan polymer (n-1 subunits) ⇌ Bactoprenyl diphosphate + Peptidoglycan polymer (n subunits)  (cytosol_0)
   Genes: Pseudomonas_E_yamanorum_MAG_01__testmultiplegenomes.RAST.CDS.2781 or Pseudomonas_E_yamanorum_MAG_01__testmultiplegenomes.RAST.CDS.1782 or Pseudomonas_E_yamanorum_MAG_01__testmultiplegenomes.RAST.CDS.92

8. O16 antigen polymerase (periplasm) (rxn09023_c0)
   (O16 antigen)x2 undecaprenyl diphosphate + O16 antigen undecaprenyl diphosphate ⇌ Bactoprenyl diphosphate + (O16 antigen)x3 undecaprenyl diphosphate  (cytosol_0)
   Genes: Pseudomonas_E_yamanorum_MAG_01__testmultiplegenomes.RAST.CDS.2065

9. S-adenosylmethione:2-demethylmenaquinone methyltransferase (rxn10094_c0)
   2-Demethylmenaquinone 8 + S-Adenosyl-L-methionine → S-Adenosyl-homocysteine + Menaquinone 8 + H+  (cytosol_0)
   Genes: unknown gene

10. S adenosyl L methionine E prop 1 ene 1 2 3 tricarboxylate 2 O methyltransferase (rxn04016_c0), EC 2.1.1.144
   S-Adenosyl-L-methionine + trans-Aconitate ⇌ S-Adenosyl-homocysteine + (E)-3-(Methoxycarbonyl)pent-2-enedioate  (cytosol_0)
   Genes: Pseudomonas_E_yamanorum_MAG_01__testmultiplegenomes.RAST.CDS.1777

11. D glucose 6 phosphate aldose ketose isomerase (rxn00558_c0), EC 5.3.1.9
   D-glucose-6-phosphate ⇌ D-fructose-6-phosphate  (cytosol_0)
   Genes: Pseudomonas_E_yamanorum_MAG_01__testmultiplegenomes.RAST.CDS.2342

12. D mannose 6 phosphate aldose ketose isomerase (rxn00559_c0), EC 5.3.1.8
   D-mannose-6-phosphate ⇌ D-fructose-6-phosphate  (cytosol_0)
   Genes: Pseudomonas_E_yamanorum_MAG_01__testmultiplegenomes.RAST.CDS.2675 or Pseudomonas_E_yamanorum_MAG_01__testmultiplegenomes.RAST.CDS.3023 or Pseudomonas_E_yamanorum_MAG_01__testmultiplegenomes.RAST.CDS.454 or Pseudomonas_E_yamanorum_MAG_01__testmultiplegenomes.RAST.CDS.1615

13. 3-Hydroxy-2-methylpropanoate:NAD+ oxidoreductase (rxn01480_c0), EC 1.1.1.31
   NAD + 3-Hydroxyisobutyrate ⇌ NADH + H+ + 3-Oxo-2-methylpropanoate  (cytosol_0)
   Genes: Pseudomonas_E_yamanorum_MAG_01__testmultiplegenomes.RAST.CDS.1016

14. 2-Methyl-3-oxopropanoate:NAD+ oxidoreductase (CoA-propanoylating) (rxn00671_c0), EC 1.2.1.27
   NAD + CoA + 3-Oxo-2-methylpropanoate ⇌ NADH + CO2 + Propionyl-CoA  (cytosol_0)
   Genes: Pseudomonas_E_yamanorum_MAG_01__testmultiplegenomes.RAST.CDS.1017 or Pseudomonas_E_yamanorum_MAG_01__testmultiplegenomes.RAST.CDS.1015

15. protein dithiol NADP plus oxidoreductase (rxn06526_c0), EC 1.8.1.8
   NADP + Protein dithiol ⇌ NADPH + H+ + Protein disulfide  (cytosol_0)
   Genes: Pseudomonas_E_yamanorum_MAG_01__testmultiplegenomes.RAST.CDS.3116

16. Ferredoxin:NADP+ oxidoreductase (rxn05937_c0), EC 1.18.1.2
   NADP + H+ + Reducedferredoxin → NADPH + Oxidizedferredoxin  (cytosol_0)
   Genes: Pseudomonas_E_yamanorum_MAG_01__testmultiplegenomes.RAST.CDS.1195

17. hydrogen ferredoxin oxidoreductase (rxn05759_c0), EC 1.12.7.2, 1.12.99.-
   2 H+ + 2 Reducedferredoxin ⇌ 2 Oxidizedferredoxin + H2  (cytosol_0)
   Genes: Pseudomonas_E_yamanorum_MAG_01__testmultiplegenomes.RAST.CDS.1294 or Pseudomonas_E_yamanorum_MAG_01__testmultiplegenomes.RAST.CDS.2363

18. FACOAL160(ISO) (rxn05250_c0), EC 6.2.1.3
   ATP + CoA + fa6 → PPi + AMP + fa6coa  (cytosol_0)
   Genes: Pseudomonas_E_yamanorum_MAG_01__testmultiplegenomes.RAST.CDS.3373 or Pseudomonas_E_yamanorum_MAG_01__testmultiplegenomes.RAST.CDS.215 or Pseudomonas_E_yamanorum_MAG_01__testmultiplegenomes.RAST.CDS.731 or Pseudomonas_E_yamanorum_MAG_01__testmultiplegenomes.RAST.CDS.2186 or Pseudomonas_E_yamanorum_MAG_01__testmultiplegenomes.RAST.CDS.2022 or Pseudomonas_E_yamanorum_MAG_01__testmultiplegenomes.RAST.CDS.3043

19. isohexadecanoyl-glycerol-3-phosphate O-acyltransferase (rxn10210_c0), EC 2.3.1.15
   Glycerol-3-phosphate + fa6coa → CoA + 1-isohexadecanoyl-sn-glycerol 3-phosphate  (cytosol_0)
   Genes: Pseudomonas_E_yamanorum_MAG_01__testmultiplegenomes.RAST.CDS.570

20. Acyl carrier protein acetyltransferase (rxn05457_c0)
   CoA + Myristoyl-ACP ⇌ Myristoyl-CoA + ACP  (cytosol_0)
   Genes: Pseudomonas_E_yamanorum_MAG_01__testmultiplegenomes.RAST.CDS.423

21. myristoyl CoA hydrolase (rxn08441_c0), EC 3.1.2.2
   H2O + Myristoyl-CoA → CoA + H+ + Myristic acid  (cytosol_0)
   Genes: Pseudomonas_E_yamanorum_MAG_01__testmultiplegenomes.RAST.CDS.515

22. Lysophospholipase L2 (2-acylglycerophosphoethanolamine, n-C14:0) (rxn08839_c0), EC 3.1.1.5
   H2O + 2-Acyl-sn-glycero-3-phosphoethanolamine tetradecanoyl ⇌ H+ + Glycerophosphoethanolamine + Myristic acid  (cytosol_0)
   Genes: Pseudomonas_E_yamanorum_MAG_01__testmultiplegenomes.RAST.CDS.3150 or Pseudomonas_E_yamanorum_MAG_01__testmultiplegenomes.RAST.CDS.732

23. Lysophospholipase L1 (2-acylglycerophosphoethanolamine, n-C16:1) (periplasm) (rxn08807_c0), EC 3.1.1.5
   H2O + 1-Acyl-sn-glycero-3-phosphoethanolamine hexadec-9-enoyl ⇌ H+ + Glycerophosphoethanolamine + hexadecenoate  (cytosol_0)
   Genes: Pseudomonas_E_yamanorum_MAG_01__testmultiplegenomes.RAST.CDS.3150 or Pseudomonas_E_yamanorum_MAG_01__testmultiplegenomes.RAST.CDS.732

24. Lysophospholipase L2 (2-acylglycerophosphoethanolamine, n-C12:0) (rxn08838_c0), EC 3.1.1.5
   H2O + 2-Acyl-sn-glycero-3-phosphoethanolamine dodecanoyl ⇌ H+ + Glycerophosphoethanolamine + ddca  (cytosol_0)
   Genes: Pseudomonas_E_yamanorum_MAG_01__testmultiplegenomes.RAST.CDS.3150 or Pseudomonas_E_yamanorum_MAG_01__testmultiplegenomes.RAST.CDS.732

25. Lysophospholipase L2 (2-acylglycerophosphoethanolamine, n-C16:0) (rxn08841_c0), EC 3.1.1.5
   H2O + 2-Acyl-sn-glycero-3-phosphoethanolamine (n-C16:0) ⇌ H+ + Palmitate + Glycerophosphoethanolamine  (cytosol_0)
   Genes: Pseudomonas_E_yamanorum_MAG_01__testmultiplegenomes.RAST.CDS.732 or Pseudomonas_E_yamanorum_MAG_01__testmultiplegenomes.RAST.CDS.3150

26. Lysophospholipase L1 (2-acylglycerophosphotidate, n-C16:0) (periplasm) (rxn08799_c0), EC 3.1.1.5
   H2O + 1-hexadecanoyl-sn-glycerol 3-phosphate ⇌ 2 H+ + Glycerol-3-phosphate + Palmitate  (cytosol_0)
   Genes: Pseudomonas_E_yamanorum_MAG_01__testmultiplegenomes.RAST.CDS.3150 or Pseudomonas_E_yamanorum_MAG_01__testmultiplegenomes.RAST.CDS.732

27. anteisopentadecanoyl-glycerol-3-phosphate O-acyltransferase (rxn10209_c0), EC 2.3.1.15
   Glycerol-3-phosphate + fa4coa → CoA + 1-anteisopentadecanoyl-sn-glycerol 3-phosphate  (cytosol_0)
   Genes: Pseudomonas_E_yamanorum_MAG_01__testmultiplegenomes.RAST.CDS.570

28. isoheptadecanoyl-glycerol-3-phosphate O-acyltransferase (rxn10205_c0), EC 2.3.1.15
   Glycerol-3-phosphate + fa11coa → CoA + 1-isoheptadecanoyl-sn-glycerol 3-phosphate  (cytosol_0)
   Genes: Pseudomonas_E_yamanorum_MAG_01__testmultiplegenomes.RAST.CDS.570

29. Lysophospholipase L2 (2-acylglycerophosphotidate, n-C12:0) (rxn08817_c0), EC 3.1.1.5
   H2O + 2-dodecanoyl-sn-glycerol 3-phosphate ⇌ 2 H+ + Glycerol-3-phosphate + ddca  (cytosol_0)
   Genes: Pseudomonas_E_yamanorum_MAG_01__testmultiplegenomes.RAST.CDS.3150 or Pseudomonas_E_yamanorum_MAG_01__testmultiplegenomes.RAST.CDS.732

30. Lysophospholipase L1 (2-acylglycerophosphotidate, n-C12:0) (periplasm) (rxn08796_c0), EC 3.1.1.5
   H2O + 1-dodecanoyl-sn-glycerol 3-phosphate ⇌ H+ + Glycerol-3-phosphate + ddca  (cytosol_0)
   Genes: Pseudomonas_E_yamanorum_MAG_01__testmultiplegenomes.RAST.CDS.3150 or Pseudomonas_E_yamanorum_MAG_01__testmultiplegenomes.RAST.CDS.732

31. Lysophospholipase L2 (2-acylglycerophosphotidate, n-C18:1) (rxn08823_c0), EC 3.1.1.5
   H2O + 2-octadec-11-enoyl-sn-glycerol 3-phosphate ⇌ 2 H+ + Glycerol-3-phosphate + octadecenoate  (cytosol_0)
   Genes: Pseudomonas_E_yamanorum_MAG_01__testmultiplegenomes.RAST.CDS.732 or Pseudomonas_E_yamanorum_MAG_01__testmultiplegenomes.RAST.CDS.3150

32. Lysophospholipase L1 (2-acylglycerophosphotidate, n-C18:1) (periplasm) (rxn08802_c0), EC 3.1.1.5
   H2O + 1-octadec-11-enoyl-sn-glycerol 3-phosphate ⇌ 2 H+ + Glycerol-3-phosphate + octadecenoate  (cytosol_0)
   Genes: Pseudomonas_E_yamanorum_MAG_01__testmultiplegenomes.RAST.CDS.732 or Pseudomonas_E_yamanorum_MAG_01__testmultiplegenomes.RAST.CDS.3150

33. glycerol-3-phosphate acyltransferase (C18:0) (rxn08551_c0), EC 2.3.1.15
   H+ + Glycerol-3-phosphate + Octadecanoyl-ACP → ACP + 1-octadecanoyl-sn-glycerol 3-phosphate  (cytosol_0)
   Genes: Pseudomonas_E_yamanorum_MAG_01__testmultiplegenomes.RAST.CDS.570

34. stearyl-ACP:[acyl-carrier-protein] transferase (rxn05459_c0), EC 2.3.1.3
   CoA + H+ + Octodecanoyl-ACP ⇌ strcoa + ACP  (cytosol_0)
   Genes: Pseudomonas_E_yamanorum_MAG_01__testmultiplegenomes.RAST.CDS.423

35. acyl-[acyl-carrier-protein] synthetase  (n-C16:1) (rxn08017_c0), EC 6.2.1.20
   ATP + ACP + hexadecenoate → PPi + AMP + 2 H+ + Hexadecenoyl-ACP  (cytosol_0)
   Genes: Pseudomonas_E_yamanorum_MAG_01__testmultiplegenomes.RAST.CDS.804 or (Pseudomonas_E_yamanorum_MAG_01__testmultiplegenomes.RAST.CDS.791 or Pseudomonas_E_yamanorum_MAG_01__testmultiplegenomes.RAST.CDS.790)

36. glycerol-3-phosphate acyltransferase (C16:1) (rxn08550_c0), EC 2.3.1.15
   2 H+ + Glycerol-3-phosphate + Hexadecenoyl-ACP → ACP + 1-hexadec-9-enoyl-sn-glycerol 3-phosphate  (cytosol_0)
   Genes: Pseudomonas_E_yamanorum_MAG_01__testmultiplegenomes.RAST.CDS.570

37. palmitate acyl carrier protein ligase (rxn08016_c0), EC 6.2.1.20
   ATP + Palmitate + ACP → PPi + AMP + 2 H+ + Palmitoyl-ACP  (cytosol_0)
   Genes: Pseudomonas_E_yamanorum_MAG_01__testmultiplegenomes.RAST.CDS.804

38. glycerol-3-phosphate acyltransferase (C16:0) (rxn08549_c0), EC 2.3.1.15
   2 H+ + Glycerol-3-phosphate + Palmitoyl-ACP → ACP + 1-hexadecanoyl-sn-glycerol 3-phosphate  (cytosol_0)
   Genes: Pseudomonas_E_yamanorum_MAG_01__testmultiplegenomes.RAST.CDS.570 or (Pseudomonas_E_yamanorum_MAG_01__testmultiplegenomes.RAST.CDS.791 or Pseudomonas_E_yamanorum_MAG_01__testmultiplegenomes.RAST.CDS.790)

39. acyl-[acyl-carrier-protein] synthetase  (n-C8:0) (rxn08022_c0), EC 6.2.1.20, 6.2.1.47
   ATP + octanoate + ACP → PPi + AMP + H+ + Octanoyl-ACP  (cytosol_0)
   Genes: Pseudomonas_E_yamanorum_MAG_01__testmultiplegenomes.RAST.CDS.804

40. laurate acyl carrier protein ligase (rxn08020_c0), EC 6.2.1.20
   ATP + ddca + ACP → PPi + AMP + H+ + Dodecanoyl-ACP  (cytosol_0)
   Genes: (Pseudomonas_E_yamanorum_MAG_01__testmultiplegenomes.RAST.CDS.791 or Pseudomonas_E_yamanorum_MAG_01__testmultiplegenomes.RAST.CDS.790) or Pseudomonas_E_yamanorum_MAG_01__testmultiplegenomes.RAST.CDS.804

41. glycerol-3-phosphate acyltransferase (C12:0) (rxn08546_c0), EC 2.3.1.15
   Glycerol-3-phosphate + Dodecanoyl-ACP → ACP + 1-dodecanoyl-sn-glycerol 3-phosphate  (cytosol_0)
   Genes: Pseudomonas_E_yamanorum_MAG_01__testmultiplegenomes.RAST.CDS.570 or (Pseudomonas_E_yamanorum_MAG_01__testmultiplegenomes.RAST.CDS.790 or Pseudomonas_E_yamanorum_MAG_01__testmultiplegenomes.RAST.CDS.791)

42. acyl-[acyl-carrier-protein] synthetase  (n-C14:1) (rxn08015_c0), EC 6.2.1.20
   ATP + ACP + tetradecenoate → PPi + AMP + 2 H+ + Tetradecenoyl-ACP  (cytosol_0)
   Genes: Pseudomonas_E_yamanorum_MAG_01__testmultiplegenomes.RAST.CDS.790 or Pseudomonas_E_yamanorum_MAG_01__testmultiplegenomes.RAST.CDS.791

43. glycerol-3-phosphate acyltransferase (C14:1) (rxn08548_c0), EC 2.3.1.15
   2 H+ + Glycerol-3-phosphate + Tetradecenoyl-ACP → ACP + 1-tetradec-7-enoyl-sn-glycerol 3-phosphate  (cytosol_0)
   Genes: Pseudomonas_E_yamanorum_MAG_01__testmultiplegenomes.RAST.CDS.570 or (Pseudomonas_E_yamanorum_MAG_01__testmultiplegenomes.RAST.CDS.790 or Pseudomonas_E_yamanorum_MAG_01__testmultiplegenomes.RAST.CDS.791)

44. Lysophospholipase L1 (2-acylglycerophosphotidate, n-C14:1) (periplasm) (rxn08798_c0), EC 3.1.1.5
   H2O + 1-tetradec-7-enoyl-sn-glycerol 3-phosphate → 2 H+ + Glycerol-3-phosphate + tetradecenoate  (cytosol_0)
   Genes: Pseudomonas_E_yamanorum_MAG_01__testmultiplegenomes.RAST.CDS.3150 or Pseudomonas_E_yamanorum_MAG_01__testmultiplegenomes.RAST.CDS.732

45. Lysophospholipase L2 (2-acylglycerophosphotidate, n-C18:0) (rxn08822_c0), EC 3.1.1.5
   H2O + 2-octadecanoyl-sn-glycerol 3-phosphate ⇌ 2 H+ + Glycerol-3-phosphate + ocdca  (cytosol_0)
   Genes: Pseudomonas_E_yamanorum_MAG_01__testmultiplegenomes.RAST.CDS.732 or Pseudomonas_E_yamanorum_MAG_01__testmultiplegenomes.RAST.CDS.3150

46. isopentadecanoyl-glycerol-3-phosphate O-acyltransferase (rxn10208_c0), EC 2.3.1.15
   Glycerol-3-phosphate + fa3coa → CoA + 1-isopentadecanoyl-sn-glycerol 3-phosphate  (cytosol_0)
   Genes: Pseudomonas_E_yamanorum_MAG_01__testmultiplegenomes.RAST.CDS.570

47. Lysophospholipase L1 (2-acylglycerophosphotidate, n-C18:0) (periplasm) (rxn08801_c0), EC 3.1.1.5
   H2O + 1-octadecanoyl-sn-glycerol 3-phosphate ⇌ H+ + Glycerol-3-phosphate + ocdca  (cytosol_0)
   Genes: Pseudomonas_E_yamanorum_MAG_01__testmultiplegenomes.RAST.CDS.732 or Pseudomonas_E_yamanorum_MAG_01__testmultiplegenomes.RAST.CDS.3150

48. Lysophospholipase L2 (2-acylglycerophosphotidate, n-C16:1) (rxn08821_c0), EC 3.1.1.5
   H2O + 2-hexadec-9-enoyl-sn-glycerol 3-phosphate ⇌ 2 H+ + Glycerol-3-phosphate + hexadecenoate  (cytosol_0)
   Genes: Pseudomonas_E_yamanorum_MAG_01__testmultiplegenomes.RAST.CDS.3150 or Pseudomonas_E_yamanorum_MAG_01__testmultiplegenomes.RAST.CDS.732

49. Lysophospholipase L2 (2-acylglycerophosphotidate, n-C16:0) (rxn08820_c0), EC 3.1.1.5
   H2O + 2-hexadecanoyl-sn-glycerol 3-phosphate ⇌ 2 H+ + Glycerol-3-phosphate + Palmitate  (cytosol_0)
   Genes: Pseudomonas_E_yamanorum_MAG_01__testmultiplegenomes.RAST.CDS.732 or Pseudomonas_E_yamanorum_MAG_01__testmultiplegenomes.RAST.CDS.3150

50. glycerol-3-phosphate acyltransferase (C14:0) (rxn08547_c0), EC 2.3.1.15
   Glycerol-3-phosphate + Myristoyl-ACP → ACP + 1-tetradecanoyl-sn-glycerol 3-phosphate  (cytosol_0)
   Genes: Pseudomonas_E_yamanorum_MAG_01__testmultiplegenomes.RAST.CDS.570

51. 1-tetradecanoyl-sn-glycerol 3-phosphate O-acyltransferase (n-C14:0) (rxn08084_c0), EC 2.3.1.51
   H+ + Myristoyl-ACP + 1-tetradecanoyl-sn-glycerol 3-phosphate → ACP + 1,2-ditetradecanoyl-sn-glycerol 3-phosphate  (cytosol_0)
   Genes: Pseudomonas_E_yamanorum_MAG_01__testmultiplegenomes.RAST.CDS.1827 or Pseudomonas_E_yamanorum_MAG_01__testmultiplegenomes.RAST.CDS.556

52. CDP-diacylglycerol synthetase (n-C14:0) (rxn08307_c0), EC 2.7.7.41
   CTP + 1,2-ditetradecanoyl-sn-glycerol 3-phosphate → PPi + H+ + CDP-1,2-ditetradecanoylglycerol  (cytosol_0)
   Genes: Pseudomonas_E_yamanorum_MAG_01__testmultiplegenomes.RAST.CDS.1892 or Pseudomonas_E_yamanorum_MAG_01__testmultiplegenomes.RAST.CDS.1826

53. Phosphatidylserine syntase (n-C14:0) (rxn09206_c0), EC 2.7.8.8
   L-Serine + CDP-1,2-ditetradecanoylglycerol → CMP + 2 H+ + phosphatidylserine ditetradecanoyl  (cytosol_0)
   Genes: Pseudomonas_E_yamanorum_MAG_01__testmultiplegenomes.RAST.CDS.1686

54. Lysophospholipase L1 (2-acylglycerophosphotidate, n-C14:0) (periplasm) (rxn08797_c0), EC 3.1.1.5
   H2O + 1-tetradecanoyl-sn-glycerol 3-phosphate ⇌ H+ + Glycerol-3-phosphate + Myristic acid  (cytosol_0)
   Genes: Pseudomonas_E_yamanorum_MAG_01__testmultiplegenomes.RAST.CDS.3150 or Pseudomonas_E_yamanorum_MAG_01__testmultiplegenomes.RAST.CDS.732

55. isotetradecanoyl-glycerol-3-phosphate O-acyltransferase (rxn10207_c0), EC 2.3.1.15
   Glycerol-3-phosphate + fa1coa → CoA + 1-isotetradecanoyl-sn-glycerol 3-phosphate  (cytosol_0)
   Genes: Pseudomonas_E_yamanorum_MAG_01__testmultiplegenomes.RAST.CDS.570

56. myristoyl-glycerol-3-phosphate O-acyltransferase (rxn10203_c0), EC 2.3.1.15
   Glycerol-3-phosphate + Myristoyl-CoA → CoA + 1-tetradecanoyl-sn-glycerol 3-phosphate  (cytosol_0)
   Genes: Pseudomonas_E_yamanorum_MAG_01__testmultiplegenomes.RAST.CDS.570

57. glycerol-3-phosphate acyltransferase (C18:1) (rxn08552_c0), EC 2.3.1.15
   2 H+ + Glycerol-3-phosphate + Octadecenoyl-ACP → ACP + 1-octadec-11-enoyl-sn-glycerol 3-phosphate  (cytosol_0)
   Genes: Pseudomonas_E_yamanorum_MAG_01__testmultiplegenomes.RAST.CDS.570

58. 1-octadec-7-enoyl-sn-glycerol 3-phosphate O-acyltransferase (n-C18:1) (rxn08089_c0), EC 2.3.1.51
   H+ + Octadecenoyl-ACP + 1-octadec-11-enoyl-sn-glycerol 3-phosphate → ACP + 1,2-dioctadec-11-enoyl-sn-glycerol 3-phosphate  (cytosol_0)
   Genes: Pseudomonas_E_yamanorum_MAG_01__testmultiplegenomes.RAST.CDS.556 or Pseudomonas_E_yamanorum_MAG_01__testmultiplegenomes.RAST.CDS.1827

59. diacylglycerol kinase (n-C18:1) (rxn08300_c0), EC 2.7.1.107
   ATP + 1,2-Diacyl-sn-glycerol dioctadec-11-enoyl ⇌ ADP + 1,2-dioctadec-11-enoyl-sn-glycerol 3-phosphate  (cytosol_0)
   Genes: Pseudomonas_E_yamanorum_MAG_01__testmultiplegenomes.RAST.CDS.1193

60. CDP-diacylglycerol synthetase (n-C18:1) (rxn08312_c0), EC 2.7.7.41
   CTP + 1,2-dioctadec-11-enoyl-sn-glycerol 3-phosphate → PPi + H+ + CDP-1,2-dioctadec-11-enoylglycerol  (cytosol_0)
   Genes: Pseudomonas_E_yamanorum_MAG_01__testmultiplegenomes.RAST.CDS.1892 or Pseudomonas_E_yamanorum_MAG_01__testmultiplegenomes.RAST.CDS.1826

61. Phosphatidylserine syntase (n-C18:1) (rxn09211_c0), EC 2.7.8.8
   L-Serine + CDP-1,2-dioctadec-11-enoylglycerol → CMP + 2 H+ + phosphatidylserine dioctadec-11-enoyl  (cytosol_0)
   Genes: Pseudomonas_E_yamanorum_MAG_01__testmultiplegenomes.RAST.CDS.1686

62. Lysophospholipase L2 (2-acylglycerophosphotidate, n-C14:0) (rxn08818_c0), EC 3.1.1.5
   H2O + 2-tetradecanoyl-sn-glycerol 3-phosphate ⇌ 2 H+ + Glycerol-3-phosphate + Myristic acid  (cytosol_0)
   Genes: Pseudomonas_E_yamanorum_MAG_01__testmultiplegenomes.RAST.CDS.732 or Pseudomonas_E_yamanorum_MAG_01__testmultiplegenomes.RAST.CDS.3150

63. Glycerophosphodiester phosphodiesterase (Glycerophosphoserine) (rxn08668_c0), EC 3.1.4.46
   H2O + Glycerophosphoserine ⇌ L-Serine + H+ + Glycerol-3-phosphate  (cytosol_0)
   Genes: Pseudomonas_E_yamanorum_MAG_01__testmultiplegenomes.RAST.CDS.1370

64. isohexadecanoyl-CDPdiacylglycerol-serine O-phosphatidyltransferase (rxn10231_c0), EC 2.7.8.8
   L-Serine + CDP-1,2-diisohexadecanoylglycerol → CMP + 2 H+ + Diisohexadecanoylphosphatidylserine  (cytosol_0)
   Genes: Pseudomonas_E_yamanorum_MAG_01__testmultiplegenomes.RAST.CDS.1686

65. isotetradecanoyl-CDPdiacylglycerol-serine O-phosphatidyltransferase (rxn10228_c0), EC 2.7.8.8
   L-Serine + CDP-1,2-diisotetradecanoylglycerol → CMP + 2 H+ + Diisotetradecanoylphosphatidylserine  (cytosol_0)
   Genes: Pseudomonas_E_yamanorum_MAG_01__testmultiplegenomes.RAST.CDS.1686

66. L-Serine hydro-lyase (adding homocysteine) (rxn00953_c0), EC 4.2.1.22
   L-Serine + Homocysteine ⇌ H2O + Cystathionine  (cytosol_0)
   Genes: Pseudomonas_E_yamanorum_MAG_01__testmultiplegenomes.RAST.CDS.1421

67. Phosphatidylserine syntase (n-C16:1) (rxn09209_c0), EC 2.7.8.8
   L-Serine + CDP-1,2-dihexadec-9-enoylglycerol → CMP + 2 H+ + phosphatidylserine dihexadec-9-enoyl  (cytosol_0)
   Genes: Pseudomonas_E_yamanorum_MAG_01__testmultiplegenomes.RAST.CDS.1686

68. anteisopentadecanoyl-CDPdiacylglycerol-serine O-phosphatidyltransferase (rxn10230_c0), EC 2.7.8.8
   L-Serine + CDP-1,2-dianteisopentadecanoylglycerol → CMP + 2 H+ + Dianteisopentadecanoylphosphatidylserine  (cytosol_0)
   Genes: Pseudomonas_E_yamanorum_MAG_01__testmultiplegenomes.RAST.CDS.1686

69. anteisoheptadecanoyl-CDPdiacylglycerol-serine O-phosphatidyltransferase (rxn10227_c0), EC 2.7.8.8
   L-Serine + CDP-1,2-dianteisoheptadecanoylglycerol → CMP + 2 H+ + Dianteisoheptadecanoylphosphatidylserine  (cytosol_0)
   Genes: Pseudomonas_E_yamanorum_MAG_01__testmultiplegenomes.RAST.CDS.1686

70. Phosphatidylserine syntase (n-C18:0) (rxn09210_c0), EC 2.7.8.8
   L-Serine + CDP-1,2-dioctadecanoylglycerol → CMP + 2 H+ + phosphatidylserine dioctadecanoyl  (cytosol_0)
   Genes: Pseudomonas_E_yamanorum_MAG_01__testmultiplegenomes.RAST.CDS.1686

71. Phosphatidylserine decarboxylase (n-C18:0) (rxn09202_c0), EC 4.1.1.65
   2 H+ + phosphatidylserine dioctadecanoyl → phosphatidylethanolamine dioctadecanoyl + CO2  (cytosol_0)
   Genes: unknown gene

72. Phosphatidylserine syntase (n-C12:0) (rxn09205_c0), EC 2.7.8.8
   L-Serine + CDP-1,2-didodecanoylglycerol → CMP + 2 H+ + phosphatidylserine didodecanoyl  (cytosol_0)
   Genes: Pseudomonas_E_yamanorum_MAG_01__testmultiplegenomes.RAST.CDS.1686

73. isopentadecanoyl-CDPdiacylglycerol-serine O-phosphatidyltransferase (rxn10229_c0), EC 2.7.8.8
   L-Serine + CDP-1,2-diisopentadecanoylglycerol → CMP + 2 H+ + Diisopentadecanoylphosphatidylserine  (cytosol_0)
   Genes: Pseudomonas_E_yamanorum_MAG_01__testmultiplegenomes.RAST.CDS.1686

74. isoheptadecanoyl-CDPdiacylglycerol-serine O-phosphatidyltransferase (rxn10226_c0), EC 2.7.8.8
   L-Serine + CDP-1,2-diisoheptadecanoylglycerol → CMP + 2 H+ + Diisoheptadecanoylphosphatidylserine  (cytosol_0)
   Genes: Pseudomonas_E_yamanorum_MAG_01__testmultiplegenomes.RAST.CDS.1686

75. Phosphatidylserine syntase (n-C14:1) (rxn09207_c0), EC 2.7.8.8
   L-Serine + CDP-1,2-ditetradec-7-enoylglycerol → CMP + 2 H+ + phosphatidylserine ditetradec-7-enoyl  (cytosol_0)
   Genes: Pseudomonas_E_yamanorum_MAG_01__testmultiplegenomes.RAST.CDS.1686

76. Phosphatidylserine syntase (n-C16:0) (rxn09208_c0), EC 2.7.8.8
   L-Serine + CDP-1,2-dihexadecanoylglycerol → CMP + 2 H+ + phosphatidylserine dihexadecanoyl  (cytosol_0)
   Genes: Pseudomonas_E_yamanorum_MAG_01__testmultiplegenomes.RAST.CDS.1686

77. anteisoheptadecanoyl-glycerol-3-phosphate O-acyltransferase (rxn10206_c0), EC 2.3.1.15
   Glycerol-3-phosphate + fa12coa → CoA + 1-anteisoheptadecanoyl-sn-glycerol 3-phosphate  (cytosol_0)
   Genes: Pseudomonas_E_yamanorum_MAG_01__testmultiplegenomes.RAST.CDS.570

78. glycerol 3 phosphate acyl coa acyltransferase 16 0 (rxn10202_c0), EC 2.3.1.15
   H+ + Glycerol-3-phosphate + Palmitoyl-CoA → CoA + 1-hexadecanoyl-sn-glycerol 3-phosphate  (cytosol_0)
   Genes: Pseudomonas_E_yamanorum_MAG_01__testmultiplegenomes.RAST.CDS.570

79. Lysophospholipase L1 (2-acylglycerophosphotidate, n-C16:1) (periplasm) (rxn08800_c0), EC 3.1.1.5
   H2O + 1-hexadec-9-enoyl-sn-glycerol 3-phosphate ⇌ 2 H+ + Glycerol-3-phosphate + hexadecenoate  (cytosol_0)
   Genes: Pseudomonas_E_yamanorum_MAG_01__testmultiplegenomes.RAST.CDS.732 or Pseudomonas_E_yamanorum_MAG_01__testmultiplegenomes.RAST.CDS.3150

80. Lysophospholipase L1 (2-acylglycerophosphoglycerol, n-C16:1) (periplasm) (rxn08814_c0), EC 3.1.1.5
   H2O + 1-Acyl-sn-glycero-3-phosphoglycerol hexadec-9-enoyl ⇌ H+ + Glycerophosphoglycerol + hexadecenoate  (cytosol_0)
   Genes: Pseudomonas_E_yamanorum_MAG_01__testmultiplegenomes.RAST.CDS.3150 or Pseudomonas_E_yamanorum_MAG_01__testmultiplegenomes.RAST.CDS.732

81. Glycerophosphodiester phosphodiesterase (Glycerophosphoglycerol) (rxn08669_c0), EC 3.1.4.46
   H2O + Glycerophosphoglycerol → H+ + Glycerol-3-phosphate + Glycerol  (cytosol_0)
   Genes: Pseudomonas_E_yamanorum_MAG_01__testmultiplegenomes.RAST.CDS.1370

82. cardiolipin synthase (periplasmic, n-C18:0) (rxn08231_c0)
   Glycerol + cardiolipin tetraoctadecanoyl → 2 Phosphatidylglycerol dioctadecanoyl  (cytosol_0)
   Genes: unknown gene

83. cardiolipin hydrolase (periplasm, n-C18:0) (rxn08224_c0)
   Phosphatidylglycerol dioctadecanoyl + 1,2-dioctadecanoyl-sn-glycerol 3-phosphate → cardiolipin tetraoctadecanoyl + H2O  (cytosol_0)
   Genes: unknown gene

84. stearoyl-cardiolipin synthase (rxn10336_c0)
   2 Phosphatidylglycerol dioctadecanoyl → Glycerol + Stearoylcardiolipin (B. subtilis)  (cytosol_0)
   Genes: unknown gene

85. Lysophospholipase L2 (2-acylglycerophosphoglycerol, n-C12:0) (rxn08845_c0), EC 3.1.1.5
   H2O + 2-Acyl-sn-glycero-3-phosphoglycerol dodecanoyl ⇌ H+ + ddca + Glycerophosphoglycerol  (cytosol_0)
   Genes: Pseudomonas_E_yamanorum_MAG_01__testmultiplegenomes.RAST.CDS.732 or Pseudomonas_E_yamanorum_MAG_01__testmultiplegenomes.RAST.CDS.3150

86. Lysophospholipase L1 (2-acylglycerophosphoethanolamine, n-C12:0) (periplasm) (rxn08803_c0), EC 3.1.1.5
   H2O + 1-Acyl-sn-glycero-3-phosphoethanolamine dodecanoyl ⇌ H+ + Glycerophosphoethanolamine + ddca  (cytosol_0)
   Genes: Pseudomonas_E_yamanorum_MAG_01__testmultiplegenomes.RAST.CDS.3150 or Pseudomonas_E_yamanorum_MAG_01__testmultiplegenomes.RAST.CDS.732

87. Lysophospholipase L2 (2-acylglycerophosphoethanolamine, n-C18:1) (rxn08844_c0), EC 3.1.1.5
   H2O + 2-Acyl-sn-glycero-3-phosphoethanolamine octadec-11-enoyl ⇌ H+ + Glycerophosphoethanolamine + octadecenoate  (cytosol_0)
   Genes: Pseudomonas_E_yamanorum_MAG_01__testmultiplegenomes.RAST.CDS.3150 or Pseudomonas_E_yamanorum_MAG_01__testmultiplegenomes.RAST.CDS.732

88. Lysophospholipase L2 (2-acylglycerophosphoethanolamine, n-C18:0) (rxn08843_c0), EC 3.1.1.5
   H2O + 2-Acyl-sn-glycero-3-phosphoethanolamine (n-C18:0) ⇌ H+ + Glycerophosphoethanolamine + ocdca  (cytosol_0)
   Genes: Pseudomonas_E_yamanorum_MAG_01__testmultiplegenomes.RAST.CDS.732 or Pseudomonas_E_yamanorum_MAG_01__testmultiplegenomes.RAST.CDS.3150

89. Lysophospholipase L1 (2-acylglycerophosphoethanolamine, n-C14:0) (periplasm) (rxn08804_c0), EC 3.1.1.5
   H2O + 1-Acyl-sn-glycero-3-phosphoethanolamine tetradecanoyl ⇌ H+ + Glycerophosphoethanolamine + Myristic acid  (cytosol_0)
   Genes: Pseudomonas_E_yamanorum_MAG_01__testmultiplegenomes.RAST.CDS.732 or Pseudomonas_E_yamanorum_MAG_01__testmultiplegenomes.RAST.CDS.3150

90. Lysophospholipase L1 (2-acylglycerophosphoethanolamine, n-C16:0) (periplasm) (rxn08806_c0), EC 3.1.1.5
   H2O + 1-Acyl-sn-glycero-3-phosphoethanolamine hexadecanoyl ⇌ H+ + Palmitate + Glycerophosphoethanolamine  (cytosol_0)
   Genes: Pseudomonas_E_yamanorum_MAG_01__testmultiplegenomes.RAST.CDS.732 or Pseudomonas_E_yamanorum_MAG_01__testmultiplegenomes.RAST.CDS.3150